Naphthalene degradation in Pantoea ananatis PA13
Subsystem of Path2Models BMID000000142602, a genome-scale metabolic model of Pantoea ananatis PA13. It holds 2 reactions and 3 genes.
The model assigns no subsystems; reactions are grouped by the KEGG pathway of their KEGG reaction, so a group may be only a fragment of its pathway. Arrows are two-way because the pipeline did not curate directions.

reaction | equation | compartment | EC | gene rule | PMID
MNXR16994_i: 1-hydroxymethylnaphthalene:NAD+ oxidoreductase | H(+) + NADH(2-) + 1-naphthaldehyde <=> (1-naphthyl)methanol + NAD(+) | intracellular | 1.1.1.1 | PAGR_RS07630 [PAGR_g1482] or adhE [PAGR_g2004] or adhP [PAGR_g3221] | -
MNXR12173_i: (2-naphthyl)methanol:NAD+ oxidoreductase | H(+) + NADH(2-) + 2-naphthaldehyde <=> (2-naphthyl)methanol + NAD(+) | intracellular | 1.1.1.1, 1.1.1.90 | PAGR_RS07630 [PAGR_g1482] or adhE [PAGR_g2004] or adhP [PAGR_g3221] | -